One subsystem of 645462.3 (emmamglass/PATHGENN), a genome-scale metabolic model of Clostridioides difficile CD196: 64 reactions and 60 genes.
The model file names no subsystems; reactions are grouped by the subsystem or pathway that their identifiers have in BiGG, VMH, KEGG or MetaCyc, so a group may be only a fragment of its pathway.
The model names genes by KEGG entries, such as cdc:CD196_3383. These are probably homologs, not this organism's own genes.

1. CARBPSYN-RXN, EC 6.3.5.5
   H2CO3 + H2O + 2 ATP + L-Glutamine → 2 ADP + Phosphate + L-Glutamate + 2 H+ + Carbamoylphosphate  (cytosol)
   Genes: cdc:CD196_3383 or ctc:CTC_01706 or cdf:CD630_35880 or haxi:HAALTHF_04080n or cdf:CD630_35890 or cdc:CD196_3382

2. ASPCARBTRANS-RXN, EC 2.1.3.2
   L-Aspartate + Carbamoylphosphate → Phosphate + H+ + N-Carbamoyl-L-aspartate  (cytosol)
   Genes: cdf:CD630_01840

3. Dihydroorotase, EC 3.5.2.3
   N-Carbamoyl-L-aspartate + H+ ⇌ S-Dihydroorotate + H2O  (cytosol)
   Genes: cdc:CD196_3456 or cdc:CD196_1398 or ful:C4N20_09200

4. (S)-Dihydroorotate:Nad+ Oxidoreductase, EC 1.3.1.14, 1.3.3.2
   NAD + S-Dihydroorotate ⇌ Orotate + NADH + H+  (cytosol)
   Genes: cdf:CD630_01860 or roc:HF520_15120 or tsu:Tresu_2513 or abi:Aboo_0832

5. OPRT, EC 2.4.2.10
   Orotidylic acid + PPi + H+ ⇌ PRPP + Orotate  (cytosol)
   Genes: cdf:CD630_01870

6. UMP diphosphorylase, EC 2.4.2.9
   Uracil + PRPP → PPi + H+ + UMP  (cytosol)
   Genes: cdf:CD630_34790 or cdf:CD630_25950

7. Rxnqt-4150, EC 3.1.3.5
   H2O + UMP → Phosphate + Uridine  (cytosol)
   Genes: cdc:CD196_2377 or cck:Ccar_23420 or caqu:CAQU_08040 or tco:Theco_1499

8. Uridine:Phosphate Alpha-D-Ribosyltransferase, EC 2.4.2.2, 2.4.2.3
   Uridine + Phosphate ⇌ Ribose 1-phosphate + Uracil  (cytosol)
   Genes: cdc:CD196_1085 or cdf:CD630_16600

9. deoxyuridine:orthophosphate 2-deoxy-D-ribosyltransferase, EC 2.4.2.1, 2.4.2.23, 2.4.2.3
   Deoxyuridine + Phosphate ⇌ Uracil + deoxyribose-1-phosphate  (cytosol)
   Genes: cdc:CD196_1085 or cdc:CD196_1084 or ols:Olsu_1422

10. 5,6-Dihydrouracil:NADP+ oxidoreductase, EC 1.3.1.2
   NADP + Hydrouracil ⇌ NADPH + H+ + Uracil  (cytosol)

11. Thymidine:Phosphate Deoxy-Alpha-D-Ribosyltransferase, EC 2.4.2.2, 2.4.2.4
   Thymidine + Phosphate ⇌ deoxyribose-1-phosphate + Thymine  (cytosol)
   Genes: cdc:CD196_1085 or cdf:CD630_16600

12. 5-Methylcytosine aminohydrolase, EC 3.5.4.1
   5-Methylcytosine + H2O + H+ ⇌ Thymine + NH3  (cytosol)
   Genes: loki:Lokiarch_40350

13. Cytidine:orthophosphate alpha-D-ribosyltransferase, EC 2.4.2.2
   Cytosine + Ribose 1-phosphate → Cytidine + Phosphate  (cytosol)
   Genes: cdc:CD196_1085 or cdf:CD630_16600

14. dCTP:cytidine 5'-phosphotransferase, EC 2.7.1.48
   dCTP + Cytidine ⇌ CMP + H+ + dCDP  (cytosol)
   Genes: cdc:CD196_0498 or ial:IALB_0134

15. 2'-Deoxycytidine diphosphate:oxidized-thioredoxin 2'-oxidoreductase, EC 1.17.4.1
   CDP + trdrd ⇌ dCDP + H2O + trdox  (cytosol)
   Genes: cdc:CD196_1123 or cdc:CD196_2782 or cdc:CD196_2783

16. Cytidylate Kinase, EC 2.7.4.14, 2.7.4.25
   ATP + H+ + dCMP ⇌ ADP + dCDP  (cytosol)
   Genes: cdc:CD196_1736

17. dCTP:uridine 5'-phosphotransferase, EC 2.7.1.48
   Uridine + dCTP ⇌ H+ + UMP + dCDP  (cytosol)
   Genes: cdc:CD196_0498 or ial:IALB_0134

18. Ump Kinase, EC 2.7.4.14, 2.7.4.22, 2.7.4.4
   ATP + H+ + UMP ⇌ ADP + UDP  (cytosol)
   Genes: cdc:CD196_1736 or cdf:CD630_21380

19. ITP:uridine 5'-phosphotransferase, EC 2.7.1.48
   ITP + Uridine ⇌ H+ + IDP + UMP  (cytosol)
   Genes: cdc:CD196_0498 or ial:IALB_0134

20. ITP:cytidine 5'-phosphotransferase, EC 2.7.1.48
   ITP + Cytidine ⇌ CMP + H+ + IDP  (cytosol)
   Genes: cdc:CD196_0498 or ial:IALB_0134

21. dUTP:uridine 5'-phosphotransferase, EC 2.7.1.48
   Uridine + dUTP ⇌ H+ + UMP + dUDP  (cytosol)
   Genes: cdc:CD196_0498 or ial:IALB_0134

22. dGTP:uridine 5'-phosphotransferase, EC 2.7.1.48
   dGTP + Uridine ⇌ H+ + UMP + dGDP  (cytosol)
   Genes: cdc:CD196_0498 or ial:IALB_0134

23. GTP:uridine 5'-phosphotransferase, EC 2.7.1.48
   GTP + Uridine ⇌ GDP + H+ + UMP  (cytosol)
   Genes: cdc:CD196_0498 or ial:IALB_0134

24. UTP:uridine 5'-phosphotransferase, EC 2.7.1.48
   UTP + Uridine ⇌ UDP + H+ + UMP  (cytosol)
   Genes: cdc:CD196_0498 or ial:IALB_0134

25. dTTP:uridine 5'-phosphotransferase, EC 2.7.1.48
   Uridine + TTP ⇌ H+ + UMP + dTDP  (cytosol)
   Genes: cdc:CD196_0498 or ial:IALB_0134

26. ATP:uridine 5'-phosphotransferase, EC 2.7.1.48
   ATP + Uridine ⇌ ADP + H+ + UMP  (cytosol)
   Genes: cdc:CD196_0498 or ial:IALB_0134

27. dATP:uridine 5'-phosphotransferase, EC 2.7.1.48
   dATP + Uridine ⇌ H+ + UMP + dADP  (cytosol)
   Genes: cdc:CD196_0498 or ial:IALB_0134

28. dATP:cytidine 5'-phosphotransferase, EC 2.7.1.48
   dATP + Cytidine ⇌ CMP + H+ + dADP  (cytosol)
   Genes: cdc:CD196_0498 or ial:IALB_0134

29. Thymidylate Kinase, EC 2.7.4.12, 2.7.4.13, 2.7.4.9
   ATP + H+ + dTMP ⇌ ADP + dTDP  (cytosol)
   Genes: cdf:CD630_35500

30. dTTP:cytidine 5'-phosphotransferase, EC 2.7.1.48
   TTP + Cytidine ⇌ CMP + H+ + dTDP  (cytosol)
   Genes: cdc:CD196_0498 or ial:IALB_0134

31. dGTP:cytidine 5'-phosphotransferase, EC 2.7.1.48
   dGTP + Cytidine ⇌ CMP + H+ + dGDP  (cytosol)
   Genes: cdc:CD196_0498 or ial:IALB_0134

32. 2'-Deoxyuridine 5'-diphosphate:oxidized-thioredoxin, EC 1.17.4.1
   UDP + trdrd ⇌ dUDP + H2O + trdox  (cytosol)
   Genes: cdc:CD196_1123 or cdc:CD196_2782 or cdc:CD196_2783

33. ATP:dUMP phosphotransferase, EC 2.7.4.4, 2.7.4.9
   ATP + H+ + dUMP ⇌ ADP + dUDP  (cytosol)
   Genes: cdf:CD630_35500

34. dUTP:cytidine 5'-phosphotransferase, EC 2.7.1.48
   dUTP + Cytidine ⇌ CMP + H+ + dUDP  (cytosol)
   Genes: cdc:CD196_0498 or ial:IALB_0134

35. Thioredoxin Reductase (Nadph), EC 1.6.4.5, 1.8.1.9
   NADPH + H+ + trdox ⇌ NADP + trdrd  (cytosol)
   Genes: cdf:CD630_23560 or cdf:CD630_21170 or mkr:MKOR_10210 or pdc:CDIF630_01876 or mcht:MCHIJ_41150 or chy:CHY_0560

36. UTP:cytidine 5'-phosphotransferase, EC 2.7.1.48
   UTP + Cytidine ⇌ UDP + CMP + H+  (cytosol)
   Genes: cdc:CD196_0498 or ial:IALB_0134

37. ATP:cytidine 5'-phosphotransferase, EC 2.7.1.-, 2.7.1.213, 2.7.1.48
   ATP + Cytidine ⇌ ADP + CMP + H+  (cytosol)
   Genes: cdc:CD196_0498 or ial:IALB_0134

38. GTP:cytidine 5'-phosphotransferase, EC 2.7.1.-, 2.7.1.48
   GTP + Cytidine ⇌ GDP + CMP + H+  (cytosol)
   Genes: cdc:CD196_0498 or ial:IALB_0134

39. Cytidine Deaminase, EC 3.5.4.5
   H2O + H+ + Cytidine ⇌ NH3 + Uridine  (cytosol)
   Genes: cdc:CD196_0730 or cdf:CD630_24380

40. Dihydroorotate Dehydrogenase (Ambiguous), EC 1.3.3.1, 1.3.98.1
   O2 + S-Dihydroorotate → H2O2 + Orotate  (cytosol)
   Genes: cdc:CD196_1941

41. Dcmp Aminohydrolase, EC 3.5.4.12
   dCMP + H2O + H+ ⇌ NH3 + dUMP  (cytosol)
   Genes: cdf:CD630_34770 or cdf:CD630_18990

42. 5,10-Methylenetetrahydrofolate:dUMP C-methyltransferase, EC 2.1.1.45
   5-10-Methylenetetrahydrofolate + dUMP → dTMP + Dihydrofolate  (cytosol)
   Genes: cdc:CD196_0055

43. 5'-nucleotidase (dTMP), EC 3.1.3.35, 3.1.3.5
   H2O + dTMP → Phosphate + Thymidine  (cytosol)
   Genes: cdc:CD196_2377 or cck:Ccar_23420 or caqu:CAQU_08040 or tco:Theco_1499

44. 5,10-Methylenetetrahydrofolate,Nadph:Dump C-Methyltransferase, EC 2.1.1.148
   5-10-Methylenetetrahydrofolate + dUMP + FADH2 ⇌ FAD + Tetrahydrofolate + dTMP  (cytosol)
   Genes: cdf:CD630_00540

45. 5'-Nucleotidase (Dump), EC 3.1.3.5
   H2O + dUMP → Phosphate + Deoxyuridine  (cytosol)
   Genes: cdc:CD196_2377 or cck:Ccar_23420 or caqu:CAQU_08040 or tco:Theco_1499

46. Deoxycytidine aminohydrolase, EC 3.5.4.14, 3.5.4.5
   H2O + H+ + Deoxycytidine ⇌ NH3 + Deoxyuridine  (cytosol)
   Genes: cdc:CD196_0730 or cdf:CD630_24380

47. Dihydropyrimidinase, EC 3.5.2.2
   Hydrouracil + H2O ⇌ 3-Ureidopropanoate + H+  (cytosol)
   Genes: cdc:CD196_1947 or cdf:CD630_31780

48. Beta-ureidopropionase, EC 3.5.1.6
   H2O + 2 H+ + 3-Ureidopropanoate → CO2 + NH3 + beta-Alanine  (cytosol)
   Genes: rge:RGE_10000

49. 5,6-Dihydrothymine amidohydrolase, EC 3.5.2.2
   Dihydrothymine + H2O ⇌ 3-Ureidoisobutyrate + H+  (cytosol)
   Genes: cdc:CD196_1947 or cdf:CD630_31780

50. 3-Ureidoisobutyrate amidohydrolase, EC 3.5.1.6
   H2O + 2 H+ + 3-Ureidoisobutyrate → L-3-Amino-isobutyrate + CO2 + NH3  (cytosol)
   Genes: rge:RGE_10000

51. 5'-Nucleotidase (Dcmp), EC 3.1.3.-, 3.1.3.5
   H2O + dCMP → Deoxycytidine + Phosphate  (cytosol)
   Genes: cdc:CD196_2377 or cck:Ccar_23420 or caqu:CAQU_08040 or tco:Theco_1499

52. Cytidine-5'-Monophosphate Phosphohydrolase, EC 3.1.3.5, 3.1.3.91
   H2O + CMP → Phosphate + Cytidine  (cytosol)
   Genes: cdc:CD196_2377 or cck:Ccar_23420 or caqu:CAQU_08040 or tco:Theco_1499

53. Cytosine aminohydrolase, EC 3.5.4.1
   H2O + H+ + Cytosine → NH3 + Uracil  (cytosol)
   Genes: loki:Lokiarch_40350

54. Cytidylate Kinase, EC 2.7.4.14, 2.7.4.25
   ATP + CMP + H+ ⇌ ADP + CDP  (cytosol)
   Genes: cdc:CD196_1736

55. Dutp Pyrophosphatase, EC 3.6.1.19, 3.6.1.23
   dUTP + H2O → PPi + 2 H+ + dUMP  (cytosol)
   Genes: fat:DVK85_12320 or cdf:CD630_24030 or ntr:B0W44_04475 or cst:CLOST_0588

56. 2',3'-Cyclic UMP 3'-nucleotidohydrolase, EC 3.1.4.16
   2',3'-Cyclic UMP + H2O ⇌ 3'-UMP + H+  (cytosol)
   Genes: cck:Ccar_23420 or psor:RSJ16_04585 or psor:RSJ16_04590

57. 3'-nucleotidase (3'-UMP), EC 3.1.3.6
   H2O + 3'-UMP → Phosphate + Uridine  (cytosol)
   Genes: cck:Ccar_23420 or psor:RSJ16_04585 or psor:RSJ16_04590

58. 2',3'-Cyclic CMP 3'-nucleotidohydrolase, EC 3.1.4.16
   2',3'-Cyclic CMP + H2O ⇌ 3'-CMP + H+  (cytosol)
   Genes: cck:Ccar_23420 or psor:RSJ16_04585 or psor:RSJ16_04590

59. 3'-nucleotidase (3'-cMP), EC 3.1.3.6
   H2O + 3'-CMP → Phosphate + Cytidine  (cytosol)
   Genes: cck:Ccar_23420 or psor:RSJ16_04585 or psor:RSJ16_04590

60. P1,P4-Bis(5'-Uridyl)-Tetraphosphate Uridylohydrolase, EC 3.6.1.17
   UppppU + H2O → UTP + H+ + UMP  (cytosol)
   Genes: tth:TT_C1859

61. CTP synthase, EC 6.3.4.2
   H2O + ATP + L-Glutamine + UTP → ADP + Phosphate + L-Glutamate + CTP + 2 H+  (cytosol)
   Genes: hhm:BN341_18130

62. Utp:Ammonia Ligase (Adp-Forming), EC 6.3.4.2
   ATP + NH3 + UTP → ADP + Phosphate + CTP + 2 H+  (cytosol)
   Genes: hhm:BN341_18130

63. ODCase, EC 4.1.1.23
   H+ + Orotidylic acid → CO2 + UMP  (cytosol)
   Genes: cdc:CD196_3384

64. 3-Hydroxypropionate:Nadp+ Oxidoreductase, EC 1.1.1.-, 1.1.1.298
   Hydracrylic acid + NADP ⇌ NADPH + H+ + 3-Oxopropanoate  (cytosol)
   Genes: ccun:CCUN_0826

Subsystem: Pyrimidine metabolism